Phenylalanine metabolism in Rhodobacter sphaeroides (strain ATCC 17025 / ATH 2.4.3)
Subsystem of Path2Models BMID000000142032, a genome-scale metabolic model of Rhodobacter sphaeroides (strain ATCC 17025 / ATH 2.4.3). It holds 17 reactions and 24 genes.
The model assigns no subsystems; reactions are grouped by the KEGG pathway of their KEGG reaction, so a group may be only a fragment of its pathway. Arrows are two-way because the pipeline did not curate directions.

reaction | equation | compartment | EC | gene rule | PMID
Phenylacetate:CoA ligase | diphosphate(3-) + AMP + phenylacetyl-CoA(4-) <=> CoA + ATP + phenylacetate | intracellular | 6.2.1.-, 6.2.1.30 | Rsph17025_2223 | -
2-phenylacetamide amidohydrolase | H(+) + H2O + 2-phenylacetamide <=> H(+) + NH4(+) + phenylacetate | intracellular | 3.5.1.4 | Rsph17025_2842 | -
D-phenylalanine:acceptor oxidoreductase (deaminating) | H2O + D-phenylalanine zwitterion + an oxidized electron acceptor <=> NH4(+) + keto-phenylpyruvate + AH2 | intracellular | 1.4.99.1 | Rsph17025_1613 | -
L-phenylalanine:NAD+ oxidoreductase (deaminating) | H2O + NAD(+) + L-phenylalanine <=> H(+) + NADH(2-) + NH4(+) + keto-phenylpyruvate | intracellular | 1.4.1.20, 1.4.1.9 | Rsph17025_0121 or Rsph17025_0412 or Rsph17025_2058 or Rsph17025_2213 or Rsph17025_3083 | -
trans-cinnamate,NADH:oxygen oxidoreductase (2,3-hydroxylating) | H(+) + NADH(2-) + dioxygen + (2E)-3-phenylprop-2-enoate <=> (2E)-3-(cis-5,6-dihydroxycyclohexa-1,3-dien-1-yl)prop-2-enoate + NAD(+) | intracellular | 1.14.12.19 | Rsph17025_3006 | -
3-phenylpropanoate,NADH:oxygen oxidoreductase (2,3-hydroxylating) | H(+) + NADH(2-) + 3-phenylpropionate + dioxygen <=> 3-(cis-5,6-dihydroxycyclohexa-1,3-dienyl)propanoate + NAD(+) | intracellular | 1.14.12.19 | Rsph17025_3006 | -
(S)-3-hydroxyacyl-CoA:NAD+ oxidoreductase | H(+) + NADH(2-) + 3-oxoadipyl-CoA(5-) <=> 3-hydroxyadipyl-CoA + NAD(+) | intracellular | 1.1.1.157, 1.1.1.35 | Rsph17025_2559 or Rsph17025_2296 | -
(3S)-3-hydroxyacyl-CoA hydro-lyase | H2O + 2,3-didehydroadipoyl-CoA <=> 3-hydroxyadipyl-CoA | intracellular | 4.2.1.17 | Rsph17025_2296 | -
acetaldehyde:NAD+ oxidoreductase (CoA-acetylating) | H(+) + NADH(2-) + acetyl-CoA(4-) <=> CoA + acetaldehyde + NAD(+) | intracellular | 1.2.1.10 | MetaCyc_GHE1_2938_MONOMER or MetaCyc_GHE1_4052_MONOMER or MetaCyc_GHE1_4163_MONOMER or MetaCyc_GHE1_4237_MONOMER or MetaCyc_GHE1_1224_MONOMER | -
L-Phenylalanine:oxygen oxidoreductase (deaminating) | H2O + dioxygen + L-phenylalanine <=> NH4(+) + keto-phenylpyruvate + hydrogen peroxide | intracellular | 1.4.3.2 | Rsph17025_0121 or Rsph17025_0412 or Rsph17025_2058 or Rsph17025_2213 or Rsph17025_3083 | -
L-Phenylalanine:2-oxoglutarate aminotransferase | 2-oxoglutarate + L-phenylalanine <=> keto-phenylpyruvate + L-glutamate | intracellular | 2.6.1.1, 2.6.1.24, 2.6.1.42, 2.6.1.5, 2.6.1.57, 2.6.1.58, 2.6.1.60, 2.6.1.7, 2.6.1.9 | Rsph17025_0121 or Rsph17025_2213 or Rsph17025_3083 or Rsph17025_0412 or Rsph17025_2058 or MetaCyc_GHE1_1741_MONOMER or MetaCyc_GHE1_3387_MONOMER or MetaCyc_GHE1_1451_MONOMER | -
D-Phenylalanine:2-oxoglutarate aminotransferase | 2-oxoglutarate + D-phenylalanine zwitterion <=> keto-phenylpyruvate + D-glutamate | intracellular | 2.6.1.21 | Rsph17025_2484 | -
L-phenylalanine:pyruvate aminotransferase | pyruvate + L-phenylalanine <=> keto-phenylpyruvate + L-alanine zwitterion | intracellular | 2.6.1.58 | Rsph17025_0121 or Rsph17025_0412 or Rsph17025_2058 or Rsph17025_2213 or Rsph17025_3083 | -
N-Benzoylglycine amidohydrolase | benzoate + glycine <=> N-benzoylglycine + H2O | intracellular | 3.5.1.32 | Rsph17025_1110 or MetaCyc_GHE1_2438_MONOMER | -
L-Phenylalanine:oxygen 2-oxidoreductase (decarboxylating) | dioxygen + L-phenylalanine <=> CO(2) + 2-phenylacetamide | intracellular | 1.11.1.21, 1.11.1.7 | Rsph17025_3306 | -
2-(1,2-epoxy-1,2-dihydrophenyl)acetyl-CoA isomerase | oxepin-CoA <=> 2-(1,2-epoxy-1,2-dihydrophenyl)acetyl-CoA | intracellular | 5.3.3.18 | Rsph17025_1171 | -
R09839 | CoA + 3-oxo-5,6-dehydrosuberyl-CoA <=> acetyl-CoA(4-) + 2,3-didehydroadipoyl-CoA | intracellular | - | Rsph17025_1171 | -